Path2Models BMID000000140602: Fructose and mannose metabolism
Organism: Burkholderia gladioli (strain BSR3)
24 reactions and 37 genes.
The model assigns no subsystems; reactions are grouped by the KEGG pathway of their KEGG reaction, so a group may be only a fragment of its pathway. Arrows are two-way because the pipeline did not curate directions.

- D-fructofuranose 1,6-bisphosphate(4-) <=> D-glyceraldehyde 3-phosphate + glycerone phosphate in the intracellular. D-fructose-1,6-bisphosphate D-glyceraldehyde-3-phosphate-lyase (glycerone-phosphate-forming) (EC 4.1.2.13), encoded by bgla_1g33210 or MetaCyc_GHSQ_3394_MONOMER.
- glycerone phosphate <=> D-glyceraldehyde 3-phosphate in the intracellular. D-glyceraldehyde-3-phosphate aldose-ketose-isomerase (EC 5.3.1.1), encoded by bgla_1g29310 or MetaCyc_GHSQ_2991_MONOMER.
- D-glyceraldehyde + glycerone phosphate <=> D-fructofuranose 1-phosphate(2-) in the intracellular. D-Fructose 1-phosphate D-glyceraldehyde-3-phosphate-lyase (EC 4.1.2.13), encoded by bgla_1g33210.
- 2 H(+) + Protein histidine + D-fructofuranose 1-phosphate(2-) <=> beta-D-fructofuranose + Protein N(pi)-phospho-L-histidine in the intracellular. Protein-N(pai)-phosphohistidine:sugar N(pai)-phosphotransferase (EC 2.7.1.69), encoded by bgla_2g05970 or bgla_2g05990.
- H(+) + NADH(2-) + beta-D-fructofuranose <=> D-mannitol + NAD(+) in the intracellular. D-Mannitol:NAD+ 2-oxidoreductase (EC 1.1.1.11, 1.1.1.67), encoded by bgla_1g32860.
- H(+) + NADH(2-) + L-rhamnono-1,4-lactone <=> L-rhamnofuranose + NAD(+) in the intracellular. L-Rhamnofuranose:NAD+ 1-oxidoreductase (EC 1.1.1.173), encoded by MetaCyc_GHSQ_1701_MONOMER.
- L-rhamnofuranose <=> L-rhamnopyranose in the intracellular. R02438, no gene assigned.
- H(+) + ADP + beta-D-fructofuranose 6-phosphate(2-) <=> beta-D-fructofuranose + ATP in the intracellular. ATP:D-fructose 6-phosphotransferase (EC 2.7.1.1, 2.7.1.4), encoded by bgla_1g32950 or bgla_1g36640 or MetaCyc_GHSQ_3368_MONOMER.
- H(+) + ADP + D-fructofuranose 1-phosphate(2-) <=> beta-D-fructofuranose + ATP in the intracellular. ATP:D-fructose 1-phosphotransferase (EC 2.7.1.3), encoded by bgla_2g05970 or bgla_2g05990.
- H(+) + D-fructofuranose 1,6-bisphosphate(4-) + ADP <=> ATP + D-fructofuranose 1-phosphate(2-) in the intracellular. ATP:D-fructose-1-phosphate 6-phosphotransferase (EC 2.7.1.56), encoded by bgla_2g05980 or MetaCyc_GHSQ_4574_MONOMER.
- (S)-lactaldehyde + glycerone phosphate <=> L-fuculose 1-phosphate(2-) in the intracellular. L-Fuculose-1-phosphate lactaldehyde-lyase (EC 4.1.2.17), encoded by bgla_1g24530.
- H2O + D-fructofuranose 1,6-bisphosphate(4-) <=> beta-D-fructofuranose 6-phosphate(2-) + phosphate in the intracellular. D-Fructose-1,6-bisphosphate 1-phosphohydrolase (EC 3.1.3.11), encoded by bgla_1g09250 or MetaCyc_GHSQ_946_MONOMER.
- beta-D-fructofuranose 6-phosphate(2-) <=> D-mannopyranose 6-phosphate(2-) in the intracellular. D-mannose-6-phosphate aldose-ketose-isomerase (EC 5.3.1.8), encoded by bgla_1g06910 or bgla_1g14720 or bgla_1g15570 or bgla_2g21880 or bgla_2g28720 or bgla_4p1610 or MetaCyc_GHSQ_7131_MONOMER or MetaCyc_GHSQ_5815_MONOMER or MetaCyc_GHSQ_6163_MONOMER or MetaCyc_GHSQ_708_MONOMER or MetaCyc_GHSQ_1503_MONOMER or MetaCyc_GHSQ_1588_MONOMER.
- alpha-D-mannose 1-phosphate(2-) <=> D-mannopyranose 6-phosphate(2-) in the intracellular. D-mannose 6-phosphate 1,6-phosphomutase (EC 5.4.2.8), encoded by bgla_1g08080.
- H(+) + D-fructofuranose 1,6-bisphosphate(4-) + ADP <=> ATP + beta-D-fructofuranose 6-phosphate(2-) in the intracellular. ATP:D-fructose-6-phosphate 1-phosphotransferase (EC 2.7.1.11), encoded by bgla_1g09250.
- H(+) + D-fructofuranose 1,6-bisphosphate(4-) + phosphate <=> diphosphate(3-) + beta-D-fructofuranose 6-phosphate(2-) in the intracellular. diphosphate:D-fructose-6-phosphate 1-phosphotransferase (EC 2.7.1.90), encoded by bgla_1g09250.
- H(+) + GTP + alpha-D-mannose 1-phosphate(2-) <=> diphosphate(3-) + GDP-alpha-D-mannose in the intracellular. GTP:alpha-D-mannose-1-phosphate guanylyltransferase (EC 2.7.7.13), encoded by bgla_1g06910 or bgla_1g15570 or bgla_2g21880 or bgla_4p1610 or MetaCyc_GHSQ_7131_MONOMER or MetaCyc_GHSQ_6163_MONOMER or MetaCyc_GHSQ_708_MONOMER.
- H2O + GDP-4-dehydro-6-deoxy-alpha-D-mannose(2-) <=> GDP-alpha-D-mannose in the intracellular. GDP-mannose 4,6-hydro-lyase (GDP-4-dehydro-6-deoxy-D-mannose-forming) (EC 4.2.1.47), encoded by bgla_1g06980 or bgla_2g18030 or MetaCyc_GHSQ_5775_MONOMER or MetaCyc_GHSQ_715_MONOMER.
- H(+) + GDP-alpha-D-mannose + phosphate <=> H(+) + GDP(2-) + alpha-D-mannose 1-phosphate(2-) in the intracellular. GDP:D-mannose-1-phosphate guanylyltransferase (EC 2.7.7.22), encoded by bgla_1g06910 or bgla_1g15570 or bgla_2g21880 or bgla_4p1610 or MetaCyc_GHSQ_7131_MONOMER or MetaCyc_GHSQ_6163_MONOMER or MetaCyc_GHSQ_708_MONOMER.
- D-glucitol + FAD <=> FADH2 + L-sorbopyranose in the intracellular. D-Sorbitol:(acceptor) 1-oxidoreductase (EC 1.1.99.21), encoded by bgla_1g32960.
- pyruvate + (S)-lactaldehyde <=> 2-dehydro-3-deoxy-L-rhamnonate in the intracellular. R02261 (EC 4.1.2.-), encoded by MetaCyc_GHSQ_5250_MONOMER.
- H2O + 2-dehydro-3-deoxy-L-rhamnonate <=> L-rhamnonate in the intracellular. L-Rhamnonate hydro-lyase (EC 4.2.1.90), encoded by MetaCyc_GHSQ_1698_MONOMER.
- H(+) + L-rhamnonate <=> L-rhamnono-1,4-lactone + H2O in the intracellular. L-rhamno-1,4-lactone lactonohydrolase (EC 3.1.1.65), encoded by MetaCyc_GHSQ_1698_MONOMER.
- H(+) + GDP-4-dehydro-6-deoxy-alpha-D-mannose(2-) + NADPH <=> GDP-6-deoxy-alpha-D-mannose + NADP(+) in the intracellular. GDP-6-deoxy-D-mannose:NADP+ 4-oxidoreductase (EC 1.1.1.187, 1.1.1.281), encoded by MetaCyc_GHSQ_716_MONOMER.

Genes: bgla_1g33210, MetaCyc_GHSQ_3394_MONOMER, bgla_1g29310, MetaCyc_GHSQ_2991_MONOMER, bgla_1g09250, MetaCyc_GHSQ_946_MONOMER, bgla_2g05970, bgla_2g05990, bgla_1g32960, bgla_1g32860, bgla_1g32950, bgla_1g36640, MetaCyc_GHSQ_3368_MONOMER, bgla_1g06910, bgla_1g14720, bgla_1g15570, bgla_2g21880, bgla_2g28720, bgla_4p1610, MetaCyc_GHSQ_7131_MONOMER, MetaCyc_GHSQ_5815_MONOMER, MetaCyc_GHSQ_6163_MONOMER, MetaCyc_GHSQ_708_MONOMER, MetaCyc_GHSQ_1503_MONOMER, MetaCyc_GHSQ_1588_MONOMER, bgla_1g08080, bgla_1g06980, bgla_2g18030, MetaCyc_GHSQ_5775_MONOMER, MetaCyc_GHSQ_715_MONOMER, bgla_2g05980, MetaCyc_GHSQ_4574_MONOMER, bgla_1g24530, MetaCyc_GHSQ_5250_MONOMER, MetaCyc_GHSQ_1701_MONOMER, MetaCyc_GHSQ_716_MONOMER, MetaCyc_GHSQ_1698_MONOMER